Terpenoid backbone biosynthesis in Alistipes putredinis DSM 17216
Subsystem of 445970.5 (emmamglass/ProbioticsAndWomensHealth), a genome-scale metabolic model of Alistipes putredinis DSM 17216. It holds 11 reactions and 9 genes.
The model file names no subsystems; reactions are grouped by the subsystem or pathway that their identifiers have in BiGG, VMH, KEGG or MetaCyc, so a group may be only a fragment of its pathway.
The model names genes by KEGG entries, such as ash:AL1_02480. These are probably homologs, not this organism's own genes.

1. 1-Deoxy-D-xylulose-5-phosphate isomeroreductase (rxn19646_c), EC 1.1.1.267
   2-C-methyl-D-erythritol4-phosphate + NADP <=> NADPH + H+ + 1-deoxy-D-xylulose5-phosphate  (cytosol)
   Genes: ash:AL1_02480

2. 2-C-methyl-D-erythritol 2,4-cyclodiphosphate synthase (rxn28646_c), EC 4.6.1.12
   2-C-methyl-D-erythritol2-4-cyclodiphosphate + CMP => 2-phospho-4--cytidine5-diphospho-2-C-methyl-D-erythritol  (cytosol)
   Genes: acou:A5CBH24_25180

3. Cdp-Me Kinase (rxn27525_c), EC 2.7.1.148
   4--cytidine5-diphospho-2-C-methyl-D-erythritol + ATP <=> ADP + H+ + 2-phospho-4--cytidine5-diphospho-2-C-methyl-D-erythritol  (cytosol)
   Genes: afd:Alfi_2503

4. (E)-4-hydroxy-3-methylbut-2-en-1-yl-diphosphate:oxidized ferredoxin (rxn32619_c), EC 1.17.7.1
   2 H+ + 2-C-methyl-D-erythritol2-4-cyclodiphosphate + 2 Reducedferredoxin <=> H2O + 1-Hydroxy-2-methyl-2-butenyl 4-diphosphate + 2 Oxidizedferredoxin  (cytosol)
   Genes: afd:Alfi_1263

5. (E)-4-hydroxy-3-methylbut-2-en-1-yl diphosphate reductase (rxn26481_c), EC 1.17.1.2
   1-Hydroxy-2-methyl-2-butenyl 4-diphosphate + NADH + H+ => DMAPP + H2O + NAD  (cytosol)
   Genes: acou:A5CBH24_11940 or piv:NCTC13079_00754

6. (2E,6E)-farnesyl diphosphate synthetase (rxn38135_c), EC 2.5.1.1
   Isopentenyldiphosphate + DMAPP => PPi + H+ + Geranyldiphosphate  (cytosol)
   Genes: ash:AL1_11050

7. (2E,6E)-farnesyl diphosphate synthase (rxn38104_c), EC 2.5.1.10
   Geranyldiphosphate + Isopentenyldiphosphate => PPi + H+ + Farnesyldiphosphate  (cytosol)
   Genes: ash:AL1_11050

8. (2E,6E)-Farnesyl-Diphosphate:Isopentenyl-Diphosphate Farnesyltranstransferase (Adding 5 Isopentenyl Units) (rxn09037_c), EC 2.5.1.90
   Farnesyldiphosphate + 5 Isopentenyldiphosphate => Farnesylfarnesylgeraniol + 5 PPi + 5 H+  (cytosol)
   Genes: aok:A3BBH6_10040

9. Trans,Trans-Farnesyl-Diphosphate:Isopentenyl-Diphosphate Farnesyltranstransferase (rxn38099_c), EC 2.5.1.29
   Isopentenyldiphosphate + Farnesyldiphosphate => Geranylgeranyl diphosphate + PPi + H+  (cytosol)
   Genes: ash:AL1_11050

10. (E)-4-hydroxy-3-methylbut-2-en-1-yl diphosphate reductase (rxn19956_c), EC 1.17.1.2
   NADPH + H+ + 1-Hydroxy-2-methyl-2-butenyl 4-diphosphate => Isopentenyldiphosphate + H2O + NADP  (cytosol)
   Genes: acou:A5CBH24_11940 or piv:NCTC13079_00754

11. Di-Trans,Poly-Cis-Decaprenyl-Diphosphate:Isopentenyl-Diphosphate (rxn32376_c), EC 2.5.1.31
   trans,trans,cis-Geranylgeranyl diphosphate + 7 Isopentenyldiphosphate => 7 PPi + 7 H+ + Bactoprenyl diphosphate  (cytosol)
   Genes: ash:AL1_21880

Genes: acou:A5CBH24_11940, piv:NCTC13079_00754, aok:A3BBH6_10040, ash:AL1_11050, ash:AL1_02480, ash:AL1_21880, acou:A5CBH24_25180, afd:Alfi_2503, afd:Alfi_1263